eciCG875 (xueliang20/MPECMM): Ascorbate and aldarate metabolism
Organism: Corynebacterium glutamicum ATCC 13032
3 reactions.
The model file names no subsystems; reactions are grouped by the subsystem or pathway that their identifiers have in BiGG, VMH, KEGG or MetaCyc, so a group may be only a fragment of its pathway.

1. Aldehyde dehydrogenase  D Glucuronolactone  NADH, EC 1.2.1.3
   2 H2O + Nicotinamide adenine dinucleotide + D Glucurone C6H8O6 => 3 H+ + Nicotinamide adenine dinucleotide - reduced + D-Glucarate  (cytosol) Closed in the default model.

2. Aldehyde dehydrogenase  D Glucuronolactone  NADH, EC 1.2.1.3
   2 H2O [cytosol] + Nicotinamide adenine dinucleotide [cytosol] + D Glucurone C6H8O6 [cytosol] + 1.976e-05 prot_Q8NSW9 => 3 H+ [cytosol] + Nicotinamide adenine dinucleotide - reduced [cytosol] + D-Glucarate [cytosol]

3. Aldehyde dehydrogenase  D Glucuronolactone  NADH, EC 1.2.1.3
   2 H2O [cytosol] + Nicotinamide adenine dinucleotide [cytosol] + D Glucurone C6H8O6 [cytosol] + 8.64281e-07 prot_Q8NMB0 => 3 H+ [cytosol] + Nicotinamide adenine dinucleotide - reduced [cytosol] + D-Glucarate [cytosol]